A KEGG organism pathway
Organism: Escherichia coli LY180 (Prokaryotes > Bacteria > Enterobacteria > Escherichia)
Projected from a reference pathway through KEGG orthologs, so not all of it need apply to this organism.

Reactions
* L-Tyrosine => L-Tyrosyl-tRNA(Tyr). ATP + L-Tyrosine + tRNA(Tyr) <=> AMP + Diphosphate + L-Tyrosyl-tRNA(Tyr) (R02918, EC 6.1.1.1). Catalysed by tyrosyl-tRNA synthetase: LY180_08540.
* L-Alanine => L-Alanyl-tRNA. ATP + L-Alanine + tRNA(Ala) <=> AMP + Diphosphate + L-Alanyl-tRNA (R03038, EC 6.1.1.7). Catalysed by alanyl-tRNA synthetase: LY180_13665.
* L-Arginine => L-Arginyl-tRNA(Arg). ATP + L-Arginine + tRNA(Arg) <=> AMP + Diphosphate + L-Arginyl-tRNA(Arg) (R03646, EC 6.1.1.19). Catalysed by arginyl-tRNA synthetase: LY180_09765.
* L-Asparagine => L-Asparaginyl-tRNA(Asn). ATP + L-Asparagine + tRNA(Asn) <=> AMP + Diphosphate + L-Asparaginyl-tRNA(Asn) (R03648, EC 6.1.1.22). Catalysed by asparaginyl-tRNA synthetase: LY180_04890.
* L-Cysteine => L-Cysteinyl-tRNA(Cys). ATP + L-Cysteine + tRNA(Cys) <=> AMP + Diphosphate + L-Cysteinyl-tRNA(Cys) (R03650, EC 6.1.1.16). Catalysed by cysteinyl-tRNA synthetase: cysS (LY180_02960).
* L-Glutamine => Glutaminyl-tRNA. ATP + L-Glutamine + tRNA(Gln) <=> AMP + Diphosphate + Glutaminyl-tRNA (R03652, EC 6.1.1.18). Catalysed by glutaminyl-tRNA synthetase: LY180_03630.
* Glycine => Glycyl-tRNA(Gly). ATP + Glycine + tRNA(Gly) <=> AMP + Diphosphate + Glycyl-tRNA(Gly) (R03654, EC 6.1.1.14). Catalysed by glycyl-tRNA synthetase alpha chain: LY180_18290; glycyl-tRNA synthetase beta chain: glyS (LY180_18285).
* L-Histidine => L-Histidyl-tRNA(His). ATP + L-Histidine + tRNA(His) <=> AMP + Diphosphate + L-Histidyl-tRNA(His) (R03655, EC 6.1.1.21). Catalysed by histidyl-tRNA synthetase: hisS (LY180_12890).
* L-Isoleucine => L-Isoleucyl-tRNA(Ile). ATP + L-Isoleucine + tRNA(Ile) <=> AMP + Diphosphate + L-Isoleucyl-tRNA(Ile) (R03656, EC 6.1.1.5). Catalysed by isoleucyl-tRNA synthetase: ileS (LY180_00130).
* L-Leucine => L-Leucyl-tRNA. ATP + L-Leucine + tRNA(Leu) <=> AMP + Diphosphate + L-Leucyl-tRNA (R03657, EC 6.1.1.4). Catalysed by leucyl-tRNA synthetase: leuS (LY180_03465).
* L-Lysine => L-Lysyl-tRNA. ATP + L-Lysine + tRNA(Lys) <=> AMP + Diphosphate + L-Lysyl-tRNA (R03658, EC 6.1.1.6). Catalysed by lysyl-tRNA synthetase, class II: lysS (LY180_14870), lysS (LY180_21690).
* L-Methionine => L-Methionyl-tRNA. ATP + L-Methionine + tRNA(Met) <=> AMP + Diphosphate + L-Methionyl-tRNA (R03659, EC 6.1.1.10). Catalysed by methionyl-tRNA synthetase: metG (LY180_11050).
* L-Methionyl-tRNA + 10-Formyltetrahydrofolate <=> Tetrahydrofolate + N-Formylmethionyl-tRNA (R03940, EC 2.1.2.9). Catalysed by methionyl-tRNA formyltransferase: fmt (LY180_16935).
* L-Phenylalanine => L-Phenylalanyl-tRNA(Phe). ATP + L-Phenylalanine + tRNA(Phe) <=> AMP + Diphosphate + L-Phenylalanyl-tRNA(Phe) (R03660, EC 6.1.1.20). Catalysed by phenylalanyl-tRNA synthetase alpha chain: LY180_08920; phenylalanyl-tRNA synthetase beta chain: pheT (LY180_08915).
* L-Proline => L-Prolyl-tRNA(Pro). ATP + L-Proline + tRNA(Pro) <=> AMP + Diphosphate + L-Prolyl-tRNA(Pro) (R03661, EC 6.1.1.15). Catalysed by prolyl-tRNA synthetase: LY180_00945.
* L-Serine => L-Seryl-tRNA(Ser). ATP + L-Serine + tRNA(Ser) <=> AMP + Diphosphate + L-Seryl-tRNA(Ser) (R03662, EC 6.1.1.11). Catalysed by seryl-tRNA synthetase: LY180_04695.
* L-Threonine => L-Threonyl-tRNA(Thr). ATP + L-Threonine + tRNA(Thr) <=> AMP + Diphosphate + L-Threonyl-tRNA(Thr) (R03663, EC 6.1.1.3). Catalysed by threonyl-tRNA synthetase: thrS (LY180_08940).
* L-Tryptophan => L-Tryptophanyl-tRNA(Trp). ATP + L-Tryptophan + tRNA(Trp) <=> AMP + Diphosphate + L-Tryptophanyl-tRNA(Trp) (R03664, EC 6.1.1.2). Catalysed by tryptophanyl-tRNA synthetase: LY180_17350.
* L-Valine => L-Valyl-tRNA(Val). ATP + L-Valine + tRNA(Val) <=> AMP + Diphosphate + L-Valyl-tRNA(Val) (R03665, EC 6.1.1.9). Catalysed by valyl-tRNA synthetase: LY180_22355.
* L-Aspartate => L-Aspartyl-tRNA(Asp). tRNA(Asp) + L-Aspartate + ATP <=> L-Aspartyl-tRNA(Asp) + Diphosphate + AMP (R05577, EC 6.1.1.12). Catalysed by aspartyl-tRNA synthetase: LY180_09715.
* L-Glutamate => L-Glutamyl-tRNA(Glu). tRNA(Glu) + L-Glutamate + ATP <=> L-Glutamyl-tRNA(Glu) + Diphosphate + AMP (R05578, EC 6.1.1.17). Catalysed by glutamyl-tRNA synthetase: gltX (LY180_12365).
* L-Serine => L-Seryl-tRNA(Sec). ATP + L-Serine + tRNA(Sec) <=> AMP + Diphosphate + L-Seryl-tRNA(Sec) (R08218, EC 6.1.1.11). Catalysed by seryl-tRNA synthetase: LY180_04695.
* L-Seryl-tRNA(Sec) => L-Selenocysteinyl-tRNA(Sec). L-Seryl-tRNA(Sec) + Selenophosphoric acid <=> L-Selenocysteinyl-tRNA(Sec) + Orthophosphate (R08219, EC 2.9.1.1). Catalysed by L-seryl-tRNA(Ser) seleniumtransferase: LY180_18475.

Other genes on the map
* LY180_00990: tRNA-Ala [K14218]
* LY180_12345: tRNA-Ala [K14218]
* LY180_12350: tRNA-Ala [K14218]
* LY180_16875: tRNA-Ala [K14218]
* LY180_19955: tRNA-Ala [K14218]
* LY180_03005: tRNA-Arg [K14219]
* LY180_12155: tRNA-Arg [K14219]
* LY180_13635: tRNA-Arg [K14219]
* LY180_13640: tRNA-Arg [K14219]
* LY180_13645: tRNA-Arg [K14219]
* LY180_13650: tRNA-Arg [K14219]
* LY180_19660: tRNA-Arg [K14219]
* LY180_10235: tRNA-Asn [K14220]
* LY180_10280: tRNA-Asn [K14220]
* LY180_10290: tRNA-Asn [K14220]
* LY180_10305: tRNA-Asn [K14220]
* LY180_01005: tRNA-Asp [K14221]
* LY180_01055: tRNA-Asp [K14221]
* LY180_19485: tRNA-Asp [K14221]
* LY180_09915: tRNA-Cys [K14222]
* LY180_03570: tRNA-Gln [K14223]
* LY180_03575: tRNA-Gln [K14223]
* LY180_03585: tRNA-Gln [K14223]
* LY180_13290: tRNA-Glu [K14224]
* LY180_19470: tRNA-Glu [K14224]
* LY180_20825: tRNA-Glu [K14224]
* LY180_21015: tRNA-Glu [K14224]
* LY180_06985: tRNA-Gly [K14225]
* LY180_09920: tRNA-Gly [K14225]
* LY180_14740: tRNA-Gly [K14225]
* LY180_20865: tRNA-Gly [K14225]
* LY180_21875: tRNA-Gly [K14225]
* LY180_21880: tRNA-Gly [K14225]
* LY180_21885: tRNA-Gly [K14225]
* LY180_19665: tRNA-His [K14226]
* LY180_00985: tRNA-Ile [K14227]
* LY180_16880: tRNA-Ile [K14227]
* LY180_19950: tRNA-Ile [K14227]
* LY180_03590: tRNA-Leu [K14228]
* LY180_09910: tRNA-Leu [K14228]
* LY180_16395: tRNA-Leu [K14228]
* LY180_19670: tRNA-Leu [K14228]
* LY180_22415: tRNA-Leu [K14228]
* LY180_22920: tRNA-Leu [K14228]
* LY180_22925: tRNA-Leu [K14228]
* LY180_22930: tRNA-Leu [K14228]
* LY180_03920: tRNA-Lys [K14229]
* LY180_03930: tRNA-Lys [K14229]
* LY180_03940: tRNA-Lys [K14229]
* LY180_03945: tRNA-Lys [K14229]
* LY180_03950: tRNA-Lys [K14229]
* LY180_12385: tRNA-Lys [K14229]
* LY180_03580: tRNA-Met [K14230]
* LY180_03595: tRNA-Met [K14230]
* LY180_14300: tRNA-Met [K14230]
* LY180_14305: tRNA-Met [K14230]
* LY180_14310: tRNA-Met [K14230]
* LY180_15840: tRNA-Met [K14230]
* LY180_16380: tRNA-Met [K14230]
* LY180_15295: tRNA-Phe [K14231]
* LY180_21720: tRNA-Phe [K14231]
* LY180_11440: tRNA-Pro [K14232]
* LY180_18185: tRNA-Pro [K14232]
* LY180_19675: tRNA-Pro [K14232]
* LY180_04645: tRNA-Ser [K14233]
* LY180_05095: tRNA-Ser [K14233]
* LY180_10225: tRNA-Ser [K14233]
* LY180_13655: tRNA-Ser [K14233]
* LY180_01785: tRNA-Thr [K14234]
* LY180_06980: tRNA-Thr [K14234]
* LY180_16860: tRNA-Thr [K14234]
* LY180_20855: tRNA-Thr [K14234]
* LY180_20870: tRNA-Thr [K14234]
* LY180_19490: tRNA-Trp [K14235]
* LY180_06255: tRNA-Tyr [K14236]
* LY180_06260: tRNA-Tyr [K14236]
* LY180_20860: tRNA-Tyr [K14236]
* LY180_03925: tRNA-Val [K14237]
* LY180_03935: tRNA-Val [K14237]
* LY180_08680: tRNA-Val [K14237]
* LY180_08685: tRNA-Val [K14237]
* LY180_12370: tRNA-Val [K14237]
* LY180_12375: tRNA-Val [K14237]
* LY180_12380: tRNA-Val [K14237]
* LY180_18840: tRNA-Sec [K14238]

Name of this pathway: Aminoacyl-tRNA biosynthesis - Escherichia coli LY180
KEGG pathway ecol00970
Class: Genetic Information Processing > Translation
